A KEGG organism pathway
Organism: Azospirillum sp. TSH100 (Prokaryotes > Bacteria > Alphaproteobacteria > Azospirillum) (part 10 of 10)
Projected from a reference pathway through KEGG orthologs, so not all of it need apply to this organism.

[Further reactions]
* 3-Oxoacyl-[acyl-carrier protein] <=> (3R)-3-Hydroxyacyl-[acyl-carrier protein]. (3R)-3-Hydroxyacyl-[acyl-carrier protein] + NADP+ <=> 3-Oxoacyl-[acyl-carrier protein] + NADPH + H+ (R02767, EC 1.1.1.100). Catalysed by 3-oxoacyl-[acyl-carrier protein] reductase: E6C72_09785, fabG, E6C72_12940, E6C72_24305, E6C72_27160, E6C72_28060.
* (3R)-3-Hydroxyacyl-[acyl-carrier protein] <=> trans-2,3-Dehydroacyl-[acyl-carrier protein]. (3R)-3-Hydroxyacyl-[acyl-carrier protein] <=> trans-2,3-Dehydroacyl-[acyl-carrier protein] + H2O (R10208, EC 4.2.1.59). Catalysed by 3-hydroxyacyl-[acyl-carrier-protein] dehydratase: fabZ.
* UDP-N-acetylmuramoyl-L-alanine <=> UDP-N-acetylmuramoyl-L-alanyl-D-glutamate. ATP + UDP-N-acetylmuramoyl-L-alanine + D-Glutamate <=> ADP + Orthophosphate + UDP-N-acetylmuramoyl-L-alanyl-D-glutamate (R02783, EC 6.3.2.9). Catalysed by UDP-N-acetylmuramoylalanine--D-glutamate ligase: E6C72_00350.
* UDP-N-acetylmuramoyl-L-alanyl-gamma-D-glutamyl-L-lysine <=> UDPMurNAc(oyl-L-Ala-D-gamma-Glu-L-Lys-D-Ala-D-Ala). ATP + UDP-N-acetylmuramoyl-L-alanyl-gamma-D-glutamyl-L-lysine + D-Alanyl-D-alanine <=> ADP + Orthophosphate + UDPMurNAc(oyl-L-Ala-D-gamma-Glu-L-Lys-D-Ala-D-Ala) (R04573, EC 6.3.2.10). Catalysed by UDP-N-acetylmuramoyl-tripeptide--D-alanyl-D-alanine ligase: E6C72_00340.
* UDPMurNAc(oyl-L-Ala-D-gamma-Glu-L-Lys-D-Ala-D-Ala) <=> MurAc(oyl-L-Ala-D-gamma-Glu-L-Lys-D-Ala-D-Ala)-diphospho-undecaprenol. UDPMurNAc(oyl-L-Ala-D-gamma-Glu-L-Lys-D-Ala-D-Ala) + di-trans,poly-cis-Undecaprenyl phosphate <=> UMP + MurAc(oyl-L-Ala-D-gamma-Glu-L-Lys-D-Ala-D-Ala)-diphospho-undecaprenol (R05629, EC 2.7.8.13). Catalysed by phospho-N-acetylmuramoyl-pentapeptide-transferase: E6C72_00345.
* MurAc(oyl-L-Ala-D-gamma-Glu-L-Lys-D-Ala-D-Ala)-diphospho-undecaprenol <=> Undecaprenyl-diphospho-N-acetylmuramoyl-(N-acetylglucosamine)-L-alanyl-gamma-D-glutamyl-L-lysyl-D-alanyl-D-alanine. MurAc(oyl-L-Ala-D-gamma-Glu-L-Lys-D-Ala-D-Ala)-diphospho-undecaprenol + UDP-N-acetyl-alpha-D-glucosamine <=> Undecaprenyl-diphospho-N-acetylmuramoyl-(N-acetylglucosamine)-L-alanyl-gamma-D-glutamyl-L-lysyl-D-alanyl-D-alanine + UDP (R05662, EC 2.4.1.227). Catalysed by UDP-N-acetylglucosamine--N-acetylmuramyl-(pentapeptide) pyrophosphoryl-undecaprenol N-acetylglucosamine transferase: murG.
* XTP <=> Xanthosine 5'-phosphate. XTP + H2O <=> Xanthosine 5'-phosphate + Diphosphate (R02720, EC 3.6.1.66). Catalysed by XTP/dITP diphosphohydrolase: rdgB.
* 5-Hydroxyindoleacetaldehyde <=> Serotonin. Serotonin + H2O + Oxygen <=> 5-Hydroxyindoleacetaldehyde + Ammonia + Hydrogen peroxide (R02908, EC 1.4.3.4). Catalysed by monoamine oxidase: E6C72_24010.
* Pantetheine <=> Pantetheine 4'-phosphate. ATP + Pantetheine <=> ADP + Pantetheine 4'-phosphate (R02971, EC 2.7.1.33). Catalysed by type III pantothenate kinase: E6C72_00615.
* 3-Mercaptolactate <=> Mercaptopyruvate. 3-Mercaptolactate + NAD+ <=> Mercaptopyruvate + NADH + H+ (R03104, EC 1.1.1.27). Catalysed by L-lactate dehydrogenase: E6C72_05205.
* UDP-N-acetylmuramoyl-L-alanine <=> UDP-N-acetylmuramate. ATP + UDP-N-acetylmuramate + L-Alanine <=> ADP + Orthophosphate + UDP-N-acetylmuramoyl-L-alanine (R03193, EC 6.3.2.8). Catalysed by UDP-N-acetylmuramate--alanine ligase: E6C72_00370.
* O-Acetyl-L-homoserine <=> L-Cystathionine. O-Acetyl-L-homoserine + L-Cysteine <=> L-Cystathionine + Acetate (R03217, EC 2.5.1.48). Catalysed by cystathionine gamma-synthase: E6C72_21120.
* 4-Trimethylammoniobutanal <=> 4-Trimethylammoniobutanoate. 4-Trimethylammoniobutanal + NAD+ + H2O <=> 4-Trimethylammoniobutanoate + NADH + H+ (R03283, EC 1.2.1.3). Catalysed by aldehyde dehydrogenase (NAD+): E6C72_17880, E6C72_22830, E6C72_24030, E6C72_28585.
* 2-Carboxy-2,5-dihydro-5-oxofuran-2-acetate <=> 3-Carboxy-cis,cis-muconate (R03307, EC 5.5.1.2). Catalysed by 3-carboxy-cis,cis-muconate cycloisomerase: E6C72_26040.
* 3-Carboxy-cis,cis-muconate <=> 3,4-Dihydroxybenzoate. 3,4-Dihydroxybenzoate + Oxygen <=> 3-Carboxy-cis,cis-muconate (R01631, EC 1.13.11.3). Catalysed by protocatechuate 3,4-dioxygenase, alpha subunit: pcaG (E6C72_26030); protocatechuate 3,4-dioxygenase, beta subunit: pcaH (E6C72_26035).
* (R)-3-(4-Hydroxyphenyl)lactate <=> 3-(4-Hydroxyphenyl)pyruvate. (R)-3-(4-Hydroxyphenyl)lactate + NAD+ <=> 3-(4-Hydroxyphenyl)pyruvate + NADH + H+ (R03337, EC 1.1.1.237). Catalysed by hydroxycarboxylate dehydrogenase B: E6C72_16090, E6C72_23440.
* (R)-3-(4-Hydroxyphenyl)lactate <=> 3-(4-Hydroxyphenyl)pyruvate. (R)-3-(4-Hydroxyphenyl)lactate + NADP+ <=> 3-(4-Hydroxyphenyl)pyruvate + NADPH + H+ (R03339, EC 1.1.1.237). Catalysed by hydroxycarboxylate dehydrogenase B: E6C72_16090, E6C72_23440.
* 2-Carboxy-2,5-dihydro-5-oxofuran-2-acetate <=> 2-Oxo-2,3-dihydrofuran-5-acetate. 2-Carboxy-2,5-dihydro-5-oxofuran-2-acetate <=> 2-Oxo-2,3-dihydrofuran-5-acetate + CO2 (R03470, EC 4.1.1.44). Catalysed by 4-carboxymuconolactone decarboxylase: E6C72_17955, pcaC (E6C72_26045).
* 2',3'-Cyclic AMP <=> 3'-AMP. 2',3'-Cyclic AMP + H2O <=> 3'-AMP (R03537, EC 3.1.4.16). Catalysed by 2',3'-cyclic-nucleotide 2'-phosphodiesterase: E6C72_08375.
* 3'-AMP <=> Adenosine. 3'-AMP + H2O <=> Adenosine + Orthophosphate (R01562, EC 3.1.3.6). Catalysed by 5'/3'-nucleotidase: surE.
* 2',3'-Cyclic UMP <=> 3'-UMP. 2',3'-Cyclic UMP + H2O <=> 3'-UMP (R03538, EC 3.1.4.16). Catalysed by 2',3'-cyclic-nucleotide 2'-phosphodiesterase: E6C72_08375.
* 3'-UMP <=> Uridine. 3'-UMP + H2O <=> Uridine + Orthophosphate (R01877, EC 3.1.3.6). Catalysed by 5'/3'-nucleotidase: surE.
* Carbamate <=> Carbamoyl phosphate. ATP + Carbamate <=> ADP + Carbamoyl phosphate (R01395, EC 6.3.5.5). Catalysed by carbamoyl-phosphate synthase large subunit: carB; carbamoyl-phosphate synthase small subunit: carA.
* D-Allose 6-phosphate <=> D-Allulose 6-phosphate (R09030, EC 5.3.1.6). Catalysed by ribose 5-phosphate isomerase B: rpiB.
* L-Selenocysteine <=> L-Alanine + Hydrogen selenide. L-Selenocysteine + Reduced acceptor <=> Hydrogen selenide + L-Alanine + Acceptor (R03599, EC 4.4.1.16). Catalysed by cysteine desulfurase / selenocysteine lyase: E6C72_19960, E6C72_21590.
* Aminoacetone <=> Methylglyoxal. Aminoacetone + H2O + Oxygen <=> Methylglyoxal + Ammonia + Hydrogen peroxide (R02529, EC 1.4.3.4). Catalysed by monoamine oxidase: E6C72_24010.
* Phylloquinone <=> Phylloquinol. Phylloquinone + NADH + H+ <=> Phylloquinol + NAD+ (R03816, EC 1.6.5.2). Catalysed by NAD(P)H dehydrogenase (quinone): wrbA.
* Glutaminyl-tRNA <=> L-Glutamyl-tRNA(Gln). Glutaminyl-tRNA + L-Glutamate + Orthophosphate + ADP <=> L-Glutamyl-tRNA(Gln) + L-Glutamine + ATP + H2O (R03905, EC 6.3.5.7). Catalysed by aspartyl-tRNA(Asn)/glutamyl-tRNA(Gln) amidotransferase subunit A: gatA (E6C72_12600), E6C72_21855, E6C72_23840; aspartyl-tRNA(Asn)/glutamyl-tRNA(Gln) amidotransferase subunit B: gatB (E6C72_14100); aspartyl-tRNA(Asn)/glutamyl-tRNA(Gln) amidotransferase subunit C: gatC (E6C72_12605).
* 2',3'-Cyclic CMP <=> 3'-CMP. 2',3'-Cyclic CMP + H2O <=> 3'-CMP (R03929, EC 3.1.4.16). Catalysed by 2',3'-cyclic-nucleotide 2'-phosphodiesterase: E6C72_08375.
* 3'-CMP <=> Cytidine. 3'-CMP + H2O <=> Cytidine + Orthophosphate (R02370, EC 3.1.3.6). Catalysed by 5'/3'-nucleotidase: surE.
* 2-Hydroxyglutarate <=> 2-Hydroxyglutaryl-CoA. Acetyl-CoA + 2-Hydroxyglutarate <=> Acetate + 2-Hydroxyglutaryl-CoA (R04000, EC 2.8.3.12). Catalysed by glutaconate CoA-transferase, subunit A: E6C72_26065; glutaconate CoA-transferase, subunit B: E6C72_26060.
* 3-Hydroxyisovaleryl-CoA <=> 3-Methylcrotonyl-CoA. 3-Hydroxyisovaleryl-CoA <=> 3-Methylcrotonyl-CoA + H2O (R04137, EC 4.2.1.17). Catalysed by enoyl-CoA hydratase: E6C72_05295.
* 2-Aminoethylphosphonate <=> Phosphonoacetaldehyde. 2-Aminoethylphosphonate + Pyruvate <=> Phosphonoacetaldehyde + L-Alanine (R04152, EC 2.6.1.37). Catalysed by 2-aminoethylphosphonate-pyruvate transaminase: E6C72_13605.
* (2S,3S)-3-Hydroxy-2-methylbutanoyl-CoA <=> 2-Methylbut-2-enoyl-CoA. (2S,3S)-3-Hydroxy-2-methylbutanoyl-CoA <=> 2-Methylbut-2-enoyl-CoA + H2O (R04204, EC 4.2.1.17). Catalysed by enoyl-CoA hydratase: E6C72_05295.
* 2-Methylbut-2-enoyl-CoA <=> (S)-2-Methylbutanoyl-CoA. (S)-2-Methylbutanoyl-CoA + Acceptor <=> 2-Methylbut-2-enoyl-CoA + Reduced acceptor (R03172, EC 1.3.8.1, 1.3.8.7). Catalysed by butyryl-CoA dehydrogenase: E6C72_14295; acyl-CoA dehydrogenase: E6C72_24640, E6C72_30180.
* (1E)-4-Oxobut-1-ene-1,2,4-tricarboxylate <=> (1E,3E)-4-Hydroxybuta-1,3-diene-1,2,4-tricarboxylate (R07839, EC 5.3.2.8). Catalysed by 4-oxalomesaconate tautomerase: E6C72_16015.
* 4-Hydroxyphenylethanol <=> 4-Hydroxyphenylacetaldehyde. 4-Hydroxyphenylethanol + NAD+ <=> 4-Hydroxyphenylacetaldehyde + NADH + H+ (R04304, EC 1.1.1.90). Catalysed by aryl-alcohol dehydrogenase: E6C72_24270.
* O-1-Alk-1-enyl-2-acyl-sn-glycero-3-phosphoethanolamine <=> 2-Acyl-1-(1-alkenyl)-sn-glycero-3-phosphate. O-1-Alk-1-enyl-2-acyl-sn-glycero-3-phosphoethanolamine + H2O <=> 2-Acyl-1-(1-alkenyl)-sn-glycero-3-phosphate + Ethanolamine (R07385, EC 3.1.4.4). Catalysed by phospholipase D1/2: E6C72_27435.
* 4-Carboxy-4-hydroxy-2-oxoadipate <=> (1E)-4-Oxobut-1-ene-1,2,4-tricarboxylate. 4-Carboxy-4-hydroxy-2-oxoadipate <=> (1E)-4-Oxobut-1-ene-1,2,4-tricarboxylate + H2O (R04478, EC 4.2.1.83). Catalysed by 4-oxalmesaconate hydratase: E6C72_16030.
* 3-(3-Hydroxyphenyl)propanoic acid <=> 3-(2,3-Dihydroxyphenyl)propanoate. 3-(3-Hydroxyphenyl)propanoic acid + Oxygen + NADH + H+ <=> 3-(2,3-Dihydroxyphenyl)propanoate + H2O + NAD+ (R06786, EC 1.14.13.127). Catalysed by 3-(3-hydroxy-phenyl)propionate hydroxylase: E6C72_02340, E6C72_20400.
* Phenylpropanoate <=> cis-3-(Carboxy-ethyl)-3,5-cyclo-hexadiene-1,2-diol. Phenylpropanoate + Oxygen + NADH + H+ <=> cis-3-(Carboxy-ethyl)-3,5-cyclo-hexadiene-1,2-diol + NAD+ (R06782, EC 1.14.12.19). Catalysed by 3-phenylpropionate/trans-cinnamate dioxygenase ferredoxin reductase component: E6C72_25350, E6C72_28700.
* 5-Hydroxyindoleacetaldehyde <=> 5-Hydroxyindoleacetate. 5-Hydroxyindoleacetaldehyde + NAD+ + H2O <=> 5-Hydroxyindoleacetate + H+ + NADH (R04903, EC 1.2.1.3). Catalysed by aldehyde dehydrogenase (NAD+): E6C72_17880, E6C72_22830, E6C72_24030, E6C72_28585.
* 5-Hydroxykynurenamine <=> 4,6-Dihydroxyquinoline. 5-Hydroxykynurenamine + H2O + Oxygen <=> 4,6-Dihydroxyquinoline + Ammonia + Hydrogen peroxide + H2O (R04908, EC 1.4.3.4). Catalysed by monoamine oxidase: E6C72_24010.
* L-Selenocysteine <=> L-Selenocystathionine. O-Phosphorylhomoserine + L-Selenocysteine <=> L-Selenocystathionine + Orthophosphate (R04944, EC 2.5.1.48). Catalysed by cystathionine gamma-synthase: E6C72_21120.
* L-Selenocystathionine <=> Selenohomocysteine. L-Selenocystathionine + H2O <=> Selenohomocysteine + Ammonia + Pyruvate (R04941, EC 4.4.1.13). Catalysed by cysteine-S-conjugate beta-lyase: metC, E6C72_25755.
* Selenohomocysteine <=> L-Selenomethionine. Selenohomocysteine + 5-Methyltetrahydropteroyltri-L-glutamate <=> L-Selenomethionine + Tetrahydropteroyltri-L-glutamate (R09365, EC 2.1.1.13). Catalysed by 5-methyltetrahydrofolate--homocysteine methyltransferase: metH.
* L-Selenomethionine <=> Methaneselenol. L-Selenomethionine + H2O <=> Methaneselenol + Ammonia + 2-Oxobutanoate (R04770, EC 4.4.1.11). Catalysed by methionine-gamma-lyase: E6C72_21485.
* L-Selenomethionine <=> Selenomethionyl-tRNA(Met). ATP + L-Selenomethionine + tRNA(Met) <=> AMP + Diphosphate + Selenomethionyl-tRNA(Met) (R04773, EC 6.1.1.10). Catalysed by methionyl-tRNA synthetase: E6C72_12160.
* L-Selenocysteine <=> L-Selenocystathionine. O-Succinyl-L-homoserine + L-Selenocysteine <=> L-Selenocystathionine + Succinate (R04946, EC 2.5.1.48). Catalysed by cystathionine gamma-synthase: E6C72_21120.
* 2',3'-Cyclic GMP <=> Guanosine 3'-phosphate. 2',3'-Cyclic GMP + H2O <=> Guanosine 3'-phosphate (R05135, EC 3.1.4.16). Catalysed by 2',3'-cyclic-nucleotide 2'-phosphodiesterase: E6C72_08375.
* Guanosine 3'-phosphate <=> Guanosine. Guanosine 3'-phosphate + H2O <=> Guanosine + Orthophosphate (R02148, EC 3.1.3.6). Catalysed by 5'/3'-nucleotidase: surE.
* Ethanol <=> Acetaldehyde. Ethanol + 2 Ferricytochrome c <=> 2 Ferrocytochrome c + Acetaldehyde + 2 H+ (R05198, EC 1.1.2.8). Catalysed by alcohol dehydrogenase (cytochrome c): E6C72_17530.
* trans-3-Chloroacrylic acid <=> trans-3-Chloroallyl aldehyde. trans-3-Chloroallyl aldehyde + H2O <=> trans-3-Chloroacrylic acid + 2 H+ (R05237, EC 1.2.1.3). Catalysed by aldehyde dehydrogenase (NAD+): E6C72_17880, E6C72_22830, E6C72_24030, E6C72_28585.
* trans-3-Chloroallyl aldehyde <=> trans-3-Chloro-2-propene-1-ol. trans-3-Chloro-2-propene-1-ol + NAD+ <=> trans-3-Chloroallyl aldehyde + NADH + H+ (R05233, EC 1.1.1.1). Catalysed by alcohol dehydrogenase: E6C72_19490; S-(hydroxymethyl)glutathione dehydrogenase / alcohol dehydrogenase: E6C72_21155; acetaldehyde dehydrogenase / alcohol dehydrogenase: adhE; alcohol dehydrogenase: yiaY.
* cis-3-Chloroacrylic acid <=> cis-3-Chloroallyl aldehyde. cis-3-Chloroallyl aldehyde + H2O <=> cis-3-Chloroacrylic acid + 2 H+ (R05238, EC 1.2.1.3). Catalysed by aldehyde dehydrogenase (NAD+): E6C72_17880, E6C72_22830, E6C72_24030, E6C72_28585.
* cis-3-Chloroallyl aldehyde <=> cis-3-Chloro-2-propene-1-ol. cis-3-Chloro-2-propene-1-ol + NAD+ <=> cis-3-Chloroallyl aldehyde + NADH + H+ (R05234, EC 1.1.1.1). Catalysed by alcohol dehydrogenase: E6C72_19490; S-(hydroxymethyl)glutathione dehydrogenase / alcohol dehydrogenase: E6C72_21155; acetaldehyde dehydrogenase / alcohol dehydrogenase: adhE; alcohol dehydrogenase: yiaY.
* Chloroacetic acid <=> Chloroacetaldehyde. Chloroacetaldehyde + NAD+ + H2O <=> Chloroacetic acid + NADH + H+ (R05286, EC 1.2.1.3). Catalysed by aldehyde dehydrogenase (NAD+): E6C72_17880, E6C72_22830, E6C72_24030, E6C72_28585.
* Chloroacetaldehyde <=> 2-Chloroethanol. 2-Chloroethanol + 2 Ferricytochrome c <=> Chloroacetaldehyde + 2 Ferrocytochrome c + 2 H+ (R05285, EC 1.1.2.8). Catalysed by alcohol dehydrogenase (cytochrome c): E6C72_17530.
* Chloroacetic acid <=> Glycolate. Chloroacetic acid + H2O <=> Glycolate + Hydrochloric acid (R05287, EC 3.8.1.2, 3.8.1.3). Catalysed by 2-haloacid dehalogenase: E6C72_22810; haloacetate dehalogenase: E6C72_18755.
* Fluorene <=> Fluoren-9-ol. Fluorene + Oxygen + NADH + H+ <=> Fluoren-9-ol + NAD+ + H2O (R05422, EC 1.14.12.12, 1.14.12.-). Catalysed by naphthalene 1,2-dioxygenase ferredoxin component: E6C72_28685.
* cis-2-Chloro-4-carboxymethylenebut-2-en-1,4-olide <=> 2-Chloromaleylacetate. cis-2-Chloro-4-carboxymethylenebut-2-en-1,4-olide + H2O <=> 2-Chloromaleylacetate (R05511, EC 3.1.1.45). Catalysed by carboxymethylenebutenolidase: E6C72_00565, E6C72_10085, E6C72_18720.
* 1-Carboxybiuret <=> Urea-1,3-dicarboxylate. 1-Carboxybiuret + H2O <=> Urea-1,3-dicarboxylate + Ammonia (R12333, EC 3.5.1.131). Catalysed by 1-carboxybiuret hydrolase: E6C72_15835.
* Biuret <=> Urea-1-carboxylate. Biuret + H2O <=> Urea-1-carboxylate + Ammonia (R05563, EC 3.5.1.84). Catalysed by biuret amidohydrolase: E6C72_15790, E6C72_15800.
* D-Galactarate <=> 5-Dehydro-4-deoxy-D-glucarate. D-Galactarate <=> 5-Dehydro-4-deoxy-D-glucarate + H2O (R05608, EC 4.2.1.42). Catalysed by galactarate dehydratase: garD (E6C72_22635).
* Cobalt-precorrin 3 <=> Cobalt-precorrin 4. Cobalt-precorrin 3 + S-Adenosyl-L-methionine <=> Cobalt-precorrin 4 + S-Adenosyl-L-homocysteine (R05809, EC 2.1.1.131). Catalysed by precorrin-3B C17-methyltransferase / cobalt-factor III methyltransferase: cobJ.
* L-Allothreonine <=> Glycine. L-Allothreonine <=> Glycine + Acetaldehyde (R06171, EC 4.1.2.48). Catalysed by threonine aldolase: E6C72_25450.
* (R,R)-Tartaric acid <=> 2-Hydroxy-3-oxosuccinate. (R,R)-Tartaric acid + NAD+ <=> 2-Hydroxy-3-oxosuccinate + NADH + H+ (R06180, EC 1.1.1.93). Catalysed by tartrate dehydrogenase/decarboxylase / D-malate dehydrogenase: E6C72_17965, E6C72_18005, E6C72_22825.
* Anthracene <=> Anthracene-cis-1,2-dihydrodiol. Anthracene + Oxygen + NADH + H+ <=> Anthracene-cis-1,2-dihydrodiol + NAD+ (R07704, EC 1.14.12.12). Catalysed by naphthalene 1,2-dioxygenase ferredoxin component: E6C72_28685.
* 2-Fluorobenzoate <=> 2-Fluorocyclohexadiene-cis,cis-1,2-diol-1-carboxylate. 2-Fluorobenzoate + NADH + H+ + Oxygen <=> 2-Fluorocyclohexadiene-cis,cis-1,2-diol-1-carboxylate + NAD+ (R08100, EC 1.14.12.10). Catalysed by benzoate/toluate 1,2-dioxygenase subunit alpha: benA; benzoate/toluate 1,2-dioxygenase subunit beta: benB; benzoate/toluate 1,2-dioxygenase reductase component: E6C72_15475.
* 3-Fluorobenzoate <=> 5-Fluorocyclohexadiene-cis,cis-1,2-diol-1-carboxylate. 3-Fluorobenzoate + NADH + H+ + Oxygen <=> 5-Fluorocyclohexadiene-cis,cis-1,2-diol-1-carboxylate + NAD+ (R08109, EC 1.14.12.10). Catalysed by benzoate/toluate 1,2-dioxygenase subunit alpha: benA; benzoate/toluate 1,2-dioxygenase subunit beta: benB; benzoate/toluate 1,2-dioxygenase reductase component: E6C72_15475.
* 5-Fluorocyclohexadiene-cis,cis-1,2-diol-1-carboxylate <=> 4-Fluorocatechol. 5-Fluorocyclohexadiene-cis,cis-1,2-diol-1-carboxylate + NAD+ <=> 4-Fluorocatechol + NADH + CO2 + H+ (R08112, EC 1.3.1.25). Catalysed by dihydroxycyclohexadiene carboxylate dehydrogenase: E6C72_15470.
* 4-Fluorocatechol <=> 3-Fluoro-cis,cis-muconate. 4-Fluorocatechol + Oxygen <=> 3-Fluoro-cis,cis-muconate (R08115, EC 1.13.11.1). Catalysed by catechol 1,2-dioxygenase: catA.
* 3-Fluoro-cis,cis-muconate <=> 4-Fluoromuconolactone (R08116, EC 5.5.1.1). Catalysed by muconate cycloisomerase: E6C72_15500, E6C72_25325.
* 4-Fluoromuconolactone <=> 2-Maleylacetate. 4-Fluoromuconolactone + H2O <=> 2-Maleylacetate + Hydrofluoric acid (R08121, EC 3.1.1.45). Catalysed by carboxymethylenebutenolidase: E6C72_00565, E6C72_10085, E6C72_18720.
* 4-Fluorobenzoate <=> 4-Fluorocyclohexadiene-cis,cis-1,2-diol-1-carboxylate. 4-Fluorobenzoate + NADH + H+ + Oxygen <=> 4-Fluorocyclohexadiene-cis,cis-1,2-diol-1-carboxylate + NAD+ (R08110, EC 1.14.12.10). Catalysed by benzoate/toluate 1,2-dioxygenase subunit alpha: benA; benzoate/toluate 1,2-dioxygenase subunit beta: benB; benzoate/toluate 1,2-dioxygenase reductase component: E6C72_15475.
* 4-Fluorocyclohexadiene-cis,cis-1,2-diol-1-carboxylate <=> 4-Fluorocatechol. 4-Fluorocyclohexadiene-cis,cis-1,2-diol-1-carboxylate + NAD+ <=> 4-Fluorocatechol + NADH + CO2 + H+ (R08113, EC 1.3.1.25). Catalysed by dihydroxycyclohexadiene carboxylate dehydrogenase: E6C72_15470.
* Ethanol <=> Acetaldehyde. Ethanol + Ubiquinone <=> Acetaldehyde + Ubiquinol (R09479, EC 1.1.5.5). Catalysed by alcohol dehydrogenase (quinone), cytochrome c subunit: E6C72_17970.
* FADH2 <=> FAD. FADH2 + NAD+ <=> FAD + NADH + H+ (R09748, EC 1.5.1.36). Catalysed by flavin-dependent trigonelline monooxygenase, reductase component: E6C72_20425.
* 1D-chiro-Inositol <=> 1-Keto-D-chiro-inositol. 1D-chiro-Inositol + NAD+ <=> 1-Keto-D-chiro-inositol + NADH + H+ (R09951, EC 1.1.1.369). Catalysed by myo-inositol 2-dehydrogenase / D-chiro-inositol 1-dehydrogenase: E6C72_13850.
* 1-Keto-D-chiro-inositol <=> 2,4,6/3,5-Pentahydroxycyclohexanone (R09952, EC 5.3.99.11). Catalysed by 2-keto-myo-inositol isomerase: E6C72_13845.
* Linamarin <=> Acetone cyanohydrin. Linamarin + H2O <=> Acetone cyanohydrin + beta-D-Glucose (R10040, EC 3.2.1.21). Catalysed by beta-glucosidase: E6C72_19400, E6C72_27505, E6C72_28090, E6C72_30095.
* 2-Dehydro-3-deoxy-L-fuconate <=> 2,4-Diketo-3-deoxy-L-fuconate. 2-Dehydro-3-deoxy-L-fuconate + NAD+ <=> 2,4-Diketo-3-deoxy-L-fuconate + NADH + H+ (R10690, EC 1.1.1.434). Catalysed by 2-dehydro-3-deoxy-L-fuconate 4-dehydrogenase: E6C72_22985, E6C72_24420.
* Propane <=> Propan-2-ol. Propane + NADH + H+ + Oxygen <=> Propan-2-ol + NAD+ + H2O (R10702, EC 1.14.13.227). Catalysed by propane 2-monooxygenase large subunit: E6C72_23970; propane 2-monooxygenase small subunit: E6C72_23980; propane monooxygenase reductase component: E6C72_23975; propane monooxygenase coupling protein: E6C72_23985.
* (S)-2-Aminobutanoate <=> 2-Oxobutanoate. (S)-2-Aminobutanoate + 2-Oxoglutarate <=> 2-Oxobutanoate + L-Glutamate (R10991, EC 2.6.1.42). Catalysed by branched-chain amino acid aminotransferase: E6C72_03690, E6C72_19095, E6C72_24060.
* (S)-2-Aminobutanoate <=> gamma-L-Glutamyl-L-2-aminobutyrate. ATP + L-Glutamate + (S)-2-Aminobutanoate <=> ADP + Orthophosphate + gamma-L-Glutamyl-L-2-aminobutyrate (R10993, EC 6.3.2.2). Catalysed by glutamate---cysteine ligase: E6C72_07800.
* gamma-L-Glutamyl-L-2-aminobutyrate <=> Ophthalmate. ATP + gamma-L-Glutamyl-L-2-aminobutyrate + Glycine <=> ADP + Orthophosphate + Ophthalmate (R10994, EC 6.3.2.3). Catalysed by glutathione synthase: gshB.
* Oxamate <=> Oxalate. Oxamate + H2O <=> Oxalate + Ammonia (R11617, EC 3.5.1.126). Catalysed by oxamate amidohydrolase: E6C72_14915.
* H. pylori KDO2-lipid IVA <=> Stearoyl-KDO2-lipid IVA. Octadecanoyl-[acyl-carrier protein] + H. pylori KDO2-lipid IVA <=> Stearoyl-KDO2-lipid IVA + Acyl-carrier protein (R12193, EC 2.3.1.-). Catalysed by Kdo2-lipid IVA lauroyltransferase/acyltransferase: E6C72_07195.
* Acyl-[acyl-carrier protein] <=> Acyl phosphate. Acyl-[acyl-carrier protein] + Orthophosphate <=> Acyl phosphate + Acyl-carrier protein (R12240, EC 2.3.1.274). Catalysed by phosphate acyltransferase: plsX (E6C72_08615).
* Daidzin <=> Daidzein. Daidzin + H2O <=> Daidzein + beta-D-Glucose (R13051, EC 3.2.1.21). Catalysed by beta-glucosidase: E6C72_19400, E6C72_27505, E6C72_28090, E6C72_30095.
* Acyl-[acyl-carrier protein] + Malonyl-[acyl-carrier protein] <=> 3-Oxoacyl-[acyl-carrier protein] + CO2 + Acyl-carrier protein (R02768, EC 2.3.1.179, 2.3.1.41). Catalysed by 3-oxoacyl-[acyl-carrier-protein] synthase I: E6C72_23560; 3-oxoacyl-[acyl-carrier-protein] synthase II: fabF.

[Other genes on the map]
* ccoN (E6C72_06005): cytochrome-c oxidase, cbb3-type subunit I [K00404; EC 7.1.1.9]
* ccoO (E6C72_06010): cytochrome-c oxidase, cbb3-type subunit II [K00405]
* ccoP (E6C72_06020): cytochrome-c oxidase, cbb3-type subunit III [K00406]
* E6C72_06015: cbb3-type cytochrome c oxidase subunit 3 [K00407]
* petA (E6C72_19030): ubiquinol-cytochrome c reductase iron-sulfur subunit [K00411; EC 7.1.1.8]
* E6C72_19025: cytochrome b [K00412]
* E6C72_19020: cytochrome c1 [K00413]
* E6C72_07690: ATPase [K02109]
* E6C72_18930: hypothetical protein [K02109]
* E6C72_02470: F0F1 ATP synthase subunit alpha [K02111; EC 7.1.2.2, 7.2.2.1]
* E6C72_18935: F0F1 ATP synthase subunit alpha [K02111; EC 7.1.2.2, 7.2.2.1]
* atpD (E6C72_02460): F0F1 ATP synthase subunit beta [K02112; EC 7.1.2.2, 7.2.2.1]
* E6C72_18900: F0F1 ATP synthase subunit beta [K02112; EC 7.1.2.2, 7.2.2.1]
* E6C72_02475: F0F1 ATP synthase subunit delta [K02113]
* E6C72_02455: F0F1 ATP synthase subunit epsilon [K02114]
* E6C72_18905: F0F1 ATP synthase subunit epsilon [K02114]
* E6C72_02465: F0F1 ATP synthase subunit gamma [K02115]
* E6C72_18940: ATPase [K02115]
* E6C72_09335: cytochrome c oxidase assembly protein [K02258]
* ctaD (E6C72_09320): cytochrome c oxidase subunit I [K02274; EC 7.1.1.9]
* ctaD (E6C72_22500): cytochrome c oxidase subunit I [K02274; EC 7.1.1.9]
* coxB (E6C72_09315): cytochrome c oxidase subunit II [K02275; EC 7.1.1.9]
* coxB (E6C72_22505): cytochrome c oxidase subunit II [K02275; EC 7.1.1.9]
* E6C72_09340: cytochrome c oxidase subunit 3 [K02276; EC 7.1.1.9]
* E6C72_22495: cytochrome c oxidase subunit 3 family protein [K02276; EC 7.1.1.9]
* cyoC (E6C72_28175): cytochrome o ubiquinol oxidase subunit III [K02299]
* cyoD (E6C72_28180): cytochrome o ubiquinol oxidase subunit IV [K02300]
* E6C72_22945: fucose-binding protein [K02431; EC 5.1.3.29]
* E6C72_25385: transporter [K02431; EC 5.1.3.29]
* E6C72_00330: penicillin-binding protein 2 [K03587; EC 3.4.16.4]
* mtgA (E6C72_02020): monofunctional biosynthetic peptidoglycan transglycosylase [K03814; EC 2.4.99.28]
* E6C72_25000: aromatic ring-hydroxylating dioxygenase subunit alpha [K03862; EC 1.14.13.82]
* E6C72_20340: oxidoreductase [K03863]
* E6C72_24990: oxidoreductase [K03863]
* E6C72_05350: penicillin-binding protein 1A [K05366; EC 2.4.99.28, 3.4.16.4]
* E6C72_06615: penicillin-binding protein 1A [K05366; EC 2.4.99.28, 3.4.16.4]
* pbpC (E6C72_08985): penicillin-binding protein 1C [K05367; EC 2.4.99.28]
* mrdA (E6C72_00805): penicillin-binding protein 2 [K05515; EC 3.4.16.4]
* E6C72_12145: D-alanyl-D-alanine carboxypeptidase [K07258; EC 3.4.16.4]
* E6C72_28630: D-alanyl-D-alanine carboxypeptidase [K07258; EC 3.4.16.4]
* E6C72_26155: D-alanyl-D-alanine carboxypeptidase [K07259; EC 3.4.16.4, 3.4.21.-]
* E6C72_02770: cytochrome c family protein [K08738]
* E6C72_17135: cytochrome c family protein [K08738]
* E6C72_17540: hypothetical protein [K08738]
* E6C72_23230: cytochrome c family protein [K08738]
* E6C72_23965: c-type cytochrome [K08738]
* crtI (E6C72_21090): phytoene desaturase [K10210; EC 1.14.99.44]
* E6C72_28495: ornithine monooxygenase [K10531; EC 1.14.13.195, 1.14.13.196]
* E6C72_18205: haloacid dehalogenase-like hydrolase [K21830; EC 3.1.3.75]
* E6C72_21805: hypothetical protein [K24843]

Name of this pathway: Metabolic pathways - Azospirillum sp. TSH100
KEGG pathway azs01100

[Modules complete in this genome]
* Valine/isoleucine biosynthesis, pyruvate => valine / 2-oxobutanoate => isoleucine (M00019)
* Serine biosynthesis, glycerate-3P => serine (M00020)
* Cysteine biosynthesis, serine => cysteine (M00021)
* Tryptophan biosynthesis, chorismate => tryptophan (M00023)
* Phenylalanine biosynthesis, chorismate => phenylpyruvate => phenylalanine (M00024)
* Histidine biosynthesis, PRPP => histidine (M00026)
* Ornithine biosynthesis, glutamate => ornithine (M00028)
* Pyrimidine degradation, uracil => beta-alanine, thymine => 3-aminoisobutanoate (M00046)
* De novo purine biosynthesis, PRPP + glutamine => IMP (M00048)
* Adenine ribonucleotide biosynthesis, IMP => ADP,ATP (M00049)
* Guanine ribonucleotide biosynthesis, IMP => GDP,GTP (M00050)
* Pyrimidine ribonucleotide biosynthesis, UMP => UDP/UTP,CDP/CTP (M00052)
* Cytochrome c oxidase, cbb3-type (M00156)
* Polyamine biosynthesis, arginine => ornithine => putrescine (M00134)
* Tyrosine biosynthesis, chorismate => arogenate => tyrosine (M00040)
* beta-Oxidation, acyl-CoA synthesis (M00086)
* Glucuronate degradation, glucuronate => pyruvate + glyceraldehyde-3P (M00061)
* ADP-LDmanHep biosynthesis, sedoheptulose-7P => ADP-LDmanHep (M00064)
* Tyrosine degradation, tyrosine => homogentisate (M00044)
* Histidine degradation, histidine => N-formiminoglutamate => glutamate (M00045)
* Succinate dehydrogenase, prokaryotes (M00149)
* Citrate cycle, first carbon oxidation, oxaloacetate => 2-oxoglutarate (M00010)
* Citrate cycle, second carbon oxidation, 2-oxoglutarate => oxaloacetate (M00011)
* Glyoxylate cycle (M00012)
* Glycolysis, core module involving three-carbon compounds (M00002)
* Gluconeogenesis, oxaloacetate => fructose-6P (M00003)
* PRPP biosynthesis, ribose-5P => PRPP (M00005)
* Glycolysis (Embden-Meyerhof pathway), glucose => pyruvate (M00001)
* NAD biosynthesis, aspartate => quinolinate => NAD (M00115)
* Glutathione biosynthesis, glutamate => glutathione (M00118)
* Pentose phosphate pathway, non-oxidative phase, fructose-6P => ribose-5P (M00007)
* Entner-Doudoroff pathway, glucose-6P => glyceraldehyde-3P + pyruvate (M00008)
* Citrate cycle (TCA cycle, Krebs cycle) (M00009)
* Proline biosynthesis, glutamate => proline (M00015)
* Lysine biosynthesis, succinyl-DAP pathway, aspartate => lysine (M00016)
* Methionine biosynthesis, aspartate => homoserine => methionine (M00017)
* Threonine biosynthesis, aspartate => homoserine => threonine (M00018)
* Coenzyme A biosynthesis, pantothenate => CoA (M00120)
* Heme biosynthesis, plants and bacteria, glutamate => heme (M00121)
* Cobalamin biosynthesis, cobyrinate a,c-diamide => cobalamin (M00122)
* Propanoyl-CoA metabolism, propanoyl-CoA => succinyl-CoA (M00741)
* Homoprotocatechuate degradation, homoprotocatechuate => 2-oxohept-3-enedioate (M00533)
* Cytochrome bc1 complex respiratory unit (M00151)
* Cytochrome c oxidase, prokaryotes (M00155)
* Galactonate degradation, De Ley-Doudoroff pathway, galactonate => glycerate-3P (M00552)
* Betaine biosynthesis, choline => betaine (M00555)
* Glycine cleavage system (M00621)
* Cytochrome o ubiquinol oxidase (M00417)
* Assimilatory nitrate reduction, nitrate => ammonia (M00531)
* Benzoate degradation, benzoate => catechol / methylbenzoate => methylcatechol (M00551)
* Nicotinate degradation, nicotinate => fumarate (M00622)
* Catechol ortho-cleavage, catechol => 3-oxoadipate (M00568)
* Isoleucine biosynthesis, threonine => 2-oxobutanoate => isoleucine (M00570)
* F-type ATPase, prokaryotes and chloroplasts (M00157)
* Phosphate acetyltransferase-acetate kinase pathway, acetyl-CoA => acetate (M00579)
* Leucine biosynthesis, 2-oxoisovalerate => 2-oxoisocaproate (M00432)
* Fatty acid biosynthesis, initiation (M00082)
* Fatty acid biosynthesis, elongation (M00083)
* CAM (Crassulacean acid metabolism), dark (M00168)
* Pyruvate oxidation, pyruvate => acetyl-CoA (M00307)
* beta-Oxidation (M00087)
* Phosphatidylcholine (PC) biosynthesis, PE => PC (M00091)
* CAM (Crassulacean acid metabolism), light (M00169)
* Nitrogen fixation, nitrogen => ammonia (M00175)
* Arginine biosynthesis, ornithine => arginine (M00844)
* dTDP-L-Rha biosynthesis, Glc-1P => dTDP-L-Rha (M00793)
* Glycogen biosynthesis, glucose-1P => glycogen/starch (M00854)
* Lipoic acid biosynthesis, plants and bacteria, octanoyl-ACP => dihydrolipoyl-E2/H (M00881)
* Molybdenum cofactor biosynthesis, GTP => molybdenum cofactor (M00880)
* Betaine degradation, bacteria, betaine => pyruvate (M00975)
* Proline degradation, proline => glutamate (M00970)
* Guanine ribonucleotide degradation, GMP => Urate (M00959)
* UDP-GlcNAc biosynthesis, prokaryotes, Fru-6P => UDP-GlcNAc (M00909)
* Adenine ribonucleotide degradation, AMP => Urate (M00958)
* UDP-MurNAc biosynthesis, Fru-6P => UDP-MurNAc (M00995)
* GDP-L-Fuc biosynthesis, GDP-Man => GDP-L-Fuc (M01016)
* UDP-GlcA/GalA biosynthesis, UDP-Glc => UDP-GlcA => UDP-GalA (M00999)
* GDP-D-Rha4N biosynthesis, Fru-6P => GDP-D-Rha4N (M01006)
* GDP-Man biosynthesis, Fru-6P => GDP-Man (M01000)
* GDP-D-Rha biosynthesis, GDP-Man => GDP-D-Rha (M01018)
